A KEGG organism pathway
Organism: Campylobacter jejuni subsp. jejuni 81-176 (Prokaryotes > Bacteria > Campylobacterota > Campylobacter)
Derived from the reference map by orthology, which does not show that the pathway is active here.

[Reactions]
Succinate <=> Fumarate. Quinone + Succinate <=> Hydroquinone + Fumarate (R02164, EC 1.3.5.1). Catalysed by succinate dehydrogenase flavoprotein subunit: frdA (CJJ81176_0433); succinate dehydrogenase iron-sulfur subunit: sdhB (CJJ81176_0464); succinate dehydrogenase cytochrome b subunit: sdhC (CJJ81176_0465); succinate dehydrogenase iron-sulfur subunit: frdB (CJJ81176_0434); succinate dehydrogenase subunit C: frdC (CJJ81176_0432).
Pyruvate => (S)-2-Acetolactate. (S)-2-Acetolactate + CO2 <=> 2 Pyruvate (R00226, EC 2.2.1.6). Catalysed by acetolactate synthase I/II/III large subunit: ilvB (CJJ81176_0602); acetolactate synthase I/III small subunit: ilvH (CJJ81176_0603).
Pyruvate => Acetyl-CoA. 2 Reduced ferredoxin + Acetyl-CoA + CO2 + 2 H+ <=> 2 Oxidized ferredoxin + Pyruvate + CoA (R01196, EC 1.2.7.1, 1.2.7.11). Catalysed by 2-oxoglutarate/2-oxoacid ferredoxin oxidoreductase subunit alpha: oorA (CJJ81176_0561); 2-oxoglutarate/2-oxoacid ferredoxin oxidoreductase subunit beta: oorB (CJJ81176_0562); pyruvate-ferredoxin/flavodoxin oxidoreductase: CJJ81176_1469.

Name of this pathway: Butanoate metabolism - Campylobacter jejuni subsp. jejuni 81-176
KEGG pathway cjj00650
Class: Metabolism > Carbohydrate metabolism
